1736318.0 (lanl/friendlyNets): Sulfur metabolism
Organism: Pseudorhodoferax sp. Leaf274
5 reactions and 5 genes.
The model file names no subsystems; reactions are grouped by the subsystem or pathway that their identifiers have in BiGG, VMH, KEGG or MetaCyc, so a group may be only a fragment of its pathway.

- HCN + H2S2O3 <-> Thiocyanate + H+ + Sulfite in the cytosol. thiosulfate:cyanide sulfurtranserase (EC 2.8.1.1), encoded by WP_056902777.1.
- 3 H2O + 3 NADP + H2S <-> 3 NADPH + 3 H+ + Sulfite in the cytosol. hydrogen-sulfide:NADP+ oxidoreductase (EC 1.8.1.2, 1.8.2.2), encoded by WP_056902464.1.
- 3-phosphoadenylylsulfate + trdrd -> Adenosine 3-5-bisphosphate + H+ + Sulfite + trdox in the cytosol. adenosine 3',5'-bisphosphate,sulfite:oxidized-thioredoxin oxidoreductase (3'-phosphoadenosine-5'-phosphosulfate -forming) (EC 1.8.4.8), encoded by WP_056902462.1 or WP_056673284.1.
- methanesulfonate + O2 + FMNH2 -> H2O + FMN + Formaldehyde + H+ + Sulfite in the cytosol. FMNH2-dependent monooxygenase (methanesulfonate) (EC 1.14.14.34), encoded by WP_056901569.1.
- 2 Cytochrome c3+ + H2S -> H+ + S + 2 Cytochrome c2+ in the cytosol. hydrogen-sulfide:flavocytochrome c oxidoreductase (EC 1.8.2.3), no gene assigned.